AGORA2 Staphylococcus aureus M1462: Pyrimidine catabolism
Organism: Staphylococcus aureus M1462
10 reactions and 5 genes.

1. DCMP Deaminase, EC 3.5.4.12
   dCMP + H2O + H+ <-> dUMP + Ammonium  (cytosol)
   Genes: U99_RS12195

2. 5-Nucleotidase (dUMP), EC 3.1.3.5, 3.1.3.89
   dUMP + H2O -> Deoxyuridine + phosphate  (cytosol)
   Genes: U99_RS17670 or U99_RS18710

3. 5-Nucleotidase (UMP), EC 3.1.3.5
   H2O + UMP -> phosphate + Uridine  (cytosol)
   Genes: U99_RS18710 or U99_RS17670

4. Pyrimidine-Nucleoside Phosphorylase (Uracil), EC 2.4.2.2, 2.4.2.3
   phosphate + Uridine <-> alpha-D-Ribose 1-phosphate + uracil  (cytosol)
   Genes: U99_RS14650

5. pyrimidine nucleoside phosphorylase cytosine, EC 2.4.2.2
   cytosine + alpha-D-Ribose 1-phosphate <-> Cytidine + phosphate  (cytosol)
   Genes: U99_RS14650

6. Cytidine Deaminase, EC 3.5.4.5
   Cytidine + H2O + H+ -> Ammonium + Uridine  (cytosol)
   Genes: U99_RS12095

7. 5-Nucleotidase (dCMP), EC 3.1.3.5, 3.1.3.89
   dCMP + H2O -> Deoxycytidine + phosphate  (cytosol)
   Genes: U99_RS18710 or U99_RS17670

8. Deoxycytidine Deaminase, EC 3.5.4.5
   Deoxycytidine + H2O + H+ -> Deoxyuridine + Ammonium  (cytosol)
   Genes: U99_RS12095

9. 5-Nucleotidase (CMP), EC 3.1.3.5, 3.1.3.91
   CMP + H2O -> Cytidine + phosphate  (cytosol)
   Genes: U99_RS18710 or U99_RS17670

10. 5-Nucleotidase (dTMP), EC 3.1.3.35, 3.1.3.5, 3.1.3.89
   dTMP + H2O -> phosphate + Thymidine  (cytosol)
   Genes: U99_RS17670 or U99_RS18710